Exchange and demand reactions in Oryza sativa
Subsystem of Oryza_sativa_SEED_model (dengxiao01/model_contorl), a genome-scale metabolic model of Oryza sativa. It holds 18 reactions.

Boundary reactions, mitochondria_0, both ways: S-Adenosyl-4-methylthio-2-oxobutanoate; S-Adenosyl-4-methylthio-2-oxobutanoate.
Boundary reactions, extracellular_0, both ways: K+; Sulfate; H2O; CO2; O2; Urea; H+; Cl-; Nitrite; Nitrate; Phosphate; Sucrose; NH3; CO; hn.
Boundary reactions, cytosol_0, both ways: Biomass.